Chloroalkane and chloroalkene degradation - Bacillus sp. BS34A
KEGG pathway bacl00625
Organism: Bacillus sp. BS34A (Prokaryotes > Bacteria > Bacilli > Bacillus)
The steps and any description are KEGG's general ones. This genome's genes are matched to them by orthology.
Class: Metabolism > Xenobiotics biodegradation and metabolism

Reactions
  Formaldehyde => Formate. Formaldehyde + NAD+ + H2O <=> Formate + NADH + H+ (R00604, EC 1.2.1.46). Catalysed by glutathione-independent formaldehyde dehydrogenase: yycR (BS34A_43540).
  Chloroacetaldehyde => Chloroacetic acid. Chloroacetaldehyde + NAD+ + H2O <=> Chloroacetic acid + NADH + H+ (R05286, EC 1.2.1.3). Catalysed by aldehyde dehydrogenase (NAD+): ywdH (BS34A_41140), aldX (BS34A_43120), aldY (BS34A_42040), dhaS (BS34A_21420).
  Chloroacetic acid => Glycolate. Chloroacetic acid + H2O <=> Glycolate + Hydrochloric acid (R05287, EC 3.8.1.2). Catalysed by 2-haloacid dehalogenase: yfnB (BS34A_08330).
  trans-3-Chloro-2-propene-1-ol => trans-3-Chloroallyl aldehyde. trans-3-Chloro-2-propene-1-ol + NAD+ <=> trans-3-Chloroallyl aldehyde + NADH + H+ (R05233, EC 1.1.1.1). Catalysed by S-(hydroxymethyl)glutathione dehydrogenase / alcohol dehydrogenase: adhB (BS34A_29430).
  trans-3-Chloroallyl aldehyde => trans-3-Chloroacrylic acid. trans-3-Chloroallyl aldehyde + H2O <=> trans-3-Chloroacrylic acid + 2 H+ (R05237, EC 1.2.1.3). Catalysed by aldehyde dehydrogenase (NAD+): ywdH, aldX, aldY, dhaS.
  cis-3-Chloro-2-propene-1-ol => cis-3-Chloroallyl aldehyde. cis-3-Chloro-2-propene-1-ol + NAD+ <=> cis-3-Chloroallyl aldehyde + NADH + H+ (R05234, EC 1.1.1.1). Catalysed by S-(hydroxymethyl)glutathione dehydrogenase / alcohol dehydrogenase: adhB.
  cis-3-Chloroallyl aldehyde => cis-3-Chloroacrylic acid. cis-3-Chloroallyl aldehyde + H2O <=> cis-3-Chloroacrylic acid + 2 H+ (R05238, EC 1.2.1.3). Catalysed by aldehyde dehydrogenase (NAD+): ywdH, aldX, aldY, dhaS.
